Glyoxylate and dicarboxylate metabolism in Lactiplantibacillus plantarum WCFS1
Subsystem of model_Lplantarum_diamond_sampler (BioSystemsUM/merlinv4_paper), a genome-scale metabolic model of Lactiplantibacillus plantarum WCFS1. It holds 9 reactions and 12 genes.

1. D-Glycerate + ATP <=> 2-Phospho-D-glycerate + ADP (R08572__in), EC 2.7.1.165
   D-Glycerate + ATP <=> 2-Phospho-D-glycerate + ADP  (inside)
   Genes: lp_3266
   KEGG R08572

2. (S)-Malate + NAD+ <=> Oxaloacetate + NADH + H+ (R00342__in), EC 1.1.1.37, 1.1.1.299
   NAD+ + (S)-Malate <=> H+ + NADH + Oxaloacetate  (inside)
   Genes: lp_3150 or lp_1082
   KEGG R00342

3. (R,R)-Tartaric acid <=> Oxaloacetate + H2O (R00339__in), EC 4.2.1.32
   (R,R)-Tartaric acid <=> H2O + Oxaloacetate  (inside)
   Genes: lp_1089 or lp_1090
   KEGG R00339

4. ATP + Propanoyl-CoA + HCO3- <=> ADP + Orthophosphate + (S)-Methylmalonyl-CoA (R01859__in), EC 6.4.1.3
   ATP + Propanoyl-CoA + HCO3- <=> ADP + Orthophosphate + (S)-Methylmalonyl-CoA  (inside)
   Genes: lp_0590
   KEGG R01859

5. 2 Hydrogen peroxide <=> Oxygen + 2 H2O (R00009__in), EC 1.11.1.21, 1.11.1.6
   2 Hydrogen peroxide <=> 2 H2O + Oxygen  (inside)
   Genes: lp_3578
   KEGG R00009

6. 2-Phosphoglycolate + H2O <=> Glycolate + Orthophosphate (R01334__in), EC 3.1.3.18
   H2O + 2-Phosphoglycolate <=> Glycolate + Orthophosphate  (inside)
   Genes: lp_3544 or lp_0872
   KEGG R01334

7. ATP + L-Glutamate + Ammonia <=> ADP + Orthophosphate + L-Glutamine (R00253__in), EC 6.3.1.2
   L-Glutamate + Ammonia + ATP <=> ADP + Orthophosphate + L-Glutamine  (inside)
   Genes: lp_1581
   KEGG R00253

8. Glycine + Tetrahydrofolate + NAD+ <=> 5,10-Methylenetetrahydrofolate + Ammonia + CO2 + NADH + H+ (R01221__in), EC 1.4.4.2, 2.1.2.10, 1.8.1.4
   Glycine + NAD+ + Tetrahydrofolate <=> H+ + Ammonia + NADH + CO2 + 5,10-Methylenetetrahydrofolate  (inside)
   Genes: lp_2151
   KEGG R01221

9. 5,10-Methylenetetrahydrofolate + Glycine + H2O <=> Tetrahydrofolate + L-Serine (R00945__in), EC 2.1.2.1
   Glycine + H2O + 5,10-Methylenetetrahydrofolate <=> L-Serine + Tetrahydrofolate  (inside)
   Genes: lp_2375
   KEGG R00945